Pathway: Metabolic pathways - Drechmeria coniospora (part 9 of 9)
KEGG pathway dcon01100
Organism: Drechmeria coniospora (Eukaryotes > Fungi > Ascomycetes > Sordariomycetes)
Projected from a reference pathway through KEGG orthologs, so not all of it need apply to this organism.

Other genes on the map
- DCS_07834 (63720477): (RefSeq) glycosyltransferase family 62 protein [K05533; EC 2.4.1.-]
- DCS_06150 (63718793): (RefSeq) cytochrome c [K08738]
- DCS_02839 (63715482): (RefSeq) delta12 fatty acid desaturase [K10256; EC 1.14.19.6, 1.14.19.22]
- DCS_03275 (63715918): (RefSeq) hypothetical protein [K11353]
- DCS_05680 (63718323): (RefSeq) Fructose-2,6-bisphosphatase [K19030; EC 2.7.1.105, 3.1.3.46]
- DCS_04172 (63716815): (RefSeq) phosphorylcholine phosphatase [K21830; EC 3.1.3.75]
- DCS_04408 (63717051): (RefSeq) phosphorylcholine phosphatase [K21830; EC 3.1.3.75]
- DCS_08048 (63720691): (RefSeq) trehalose phosphate synthase [K22337]
- DCS_04624 (63717267): (RefSeq) glycerol:H+ symporter [K25162]
- DCS_06802 (63719445): (RefSeq) calcofluor white hypersensitive protein [K27881]

Modules complete in this genome
- Valine/isoleucine biosynthesis, pyruvate => valine / 2-oxobutanoate => isoleucine (M00019)
- Serine biosynthesis, glycerate-3P => serine (M00020)
- Shikimate pathway, phosphoenolpyruvate + erythrose-4P => chorismate (M00022)
- Tryptophan biosynthesis, chorismate => tryptophan (M00023)
- Phenylalanine biosynthesis, chorismate => phenylpyruvate => phenylalanine (M00024)
- Tyrosine biosynthesis, chorismate => HPP => tyrosine (M00025)
- GABA (gamma-Aminobutyrate) shunt (M00027)
- C10-C20 isoprenoid biosynthesis, non-plant eukaryotes (M00367)
- Histidine biosynthesis, PRPP => histidine (M00026)
- Lysine biosynthesis, AAA pathway, 2-oxoglutarate => 2-aminoadipate => lysine (M00030)
- Methionine degradation (M00035)
- Ubiquinone biosynthesis, eukaryotes, 4-hydroxybenzoate + polyprenyl-PP => ubiquinone (M00128)
- De novo purine biosynthesis, PRPP + glutamine => IMP (M00048)
- Adenine ribonucleotide biosynthesis, IMP => ADP,ATP (M00049)
- Guanine ribonucleotide biosynthesis, IMP => GDP,GTP (M00050)
- Pyrimidine ribonucleotide biosynthesis, UMP => UDP/UTP,CDP/CTP (M00052)
- Polyamine biosynthesis, arginine => ornithine => putrescine (M00134)
- Deoxyribonucleotide biosynthesis, ADP/GDP/CDP/UDP => dATP/dGTP/dCTP/dUTP (M00053)
- beta-Oxidation, acyl-CoA synthesis (M00086)
- C1-unit interconversion, eukaryotes (M00141)
- N-glycan precursor biosynthesis (M00055)
- Cysteine biosynthesis, homocysteine + serine => cysteine (M00338)
- Tyrosine degradation, tyrosine => homogentisate (M00044)
- NADH dehydrogenase (ubiquinone) Fe-S protein/flavoprotein complex, mitochondria (M00143)
- Succinate dehydrogenase (ubiquinone) (M00148)
- Citrate cycle, first carbon oxidation, oxaloacetate => 2-oxoglutarate (M00010)
- Citrate cycle, second carbon oxidation, 2-oxoglutarate => oxaloacetate (M00011)
- Glyoxylate cycle (M00012)
- Gluconeogenesis, oxaloacetate => fructose-6P (M00003)
- PRPP biosynthesis, ribose-5P => PRPP (M00005)
- Lysine biosynthesis, 2-oxoglutarate => 2-oxoadipate (M00433)
- Glutathione biosynthesis, glutamate => glutathione (M00118)
- Fatty acid elongation in endoplasmic reticulum (M00415)
- Pentose phosphate pathway, non-oxidative phase, fructose-6P => ribose-5P (M00007)
- Citrate cycle (TCA cycle, Krebs cycle) (M00009)
- Ergocalciferol biosynthesis, FPP => ergosterol/ergocalciferol (M00102)
- Proline biosynthesis, glutamate => proline (M00015)
- Biotin biosynthesis, pimeloyl-ACP/CoA => biotin (M00123)
- Acylglycerol degradation (M00098)
- Sphingosine biosynthesis (M00099)
- Sphingosine degradation (M00100)
- Assimilatory sulfate reduction, sulfate => H2S (M00176)
- UDP-Glc biosynthesis, Glc => UDP-Glc (M00549)
- Glycine cleavage system (M00621)
- Galacturonate degradation, fungi, galacturonate => glycerol (M00630)
- Galactose degradation, Leloir pathway, galactose => alpha-D-glucose-1P (M00632)
- UDP-Gal biosynthesis, Gal => UDP-Gal (M00554)
- N-glycosylation by oligosaccharyltransferase (M00072)
- N-glycan precursor trimming (M00073)
- Isoleucine biosynthesis, threonine => 2-oxobutanoate => isoleucine (M00570)
- Leucine biosynthesis, 2-oxoisovalerate => 2-oxoisocaproate (M00432)
- Fatty acid biosynthesis, initiation (M00082)
- Fatty acid biosynthesis, elongation (M00083)
- Pyruvate oxidation, pyruvate => acetyl-CoA (M00307)
- Triacylglycerol biosynthesis (M00089)
- Phosphatidylcholine (PC) biosynthesis, PE => PC (M00091)
- Phosphatidylethanolamine (PE) biosynthesis, ethanolamine => PE (M00092)
- Phosphatidylethanolamine (PE) biosynthesis, PA => PS => PE (M00093)
- Ceramide biosynthesis (M00094)
- Heme biosynthesis, animals and fungi, glycine => heme (M00868)
- Arginine biosynthesis, ornithine => arginine (M00844)
- Glycogen degradation, glycogen => glucose-6P (M00855)
- Glycogen biosynthesis, glucose-1P => glycogen/starch (M00854)
- Lipoic acid biosynthesis, eukaryotes, octanoyl-ACP => dihydrolipoyl-H (M00882)
- UDP-GlcNAc biosynthesis, eukaryotes, Fru-6P => UDP-GlcNAc (M00892)
- Pyrimidine deoxyribonucleotide biosynthesis, UDP => dTTP (M00938)
- Pyridoxal phosphate biosynthesis, R5P + glyceraldehyde-3P + glutamine => pyridoxal-P (M00916)
- Thiamine biosynthesis, pyridoxal-5P => TMP/thiamine/TPP (M00898)
- Ergothioneine biosynthesis, fungi, histidine => ergothioneine (M01061)
- Ferricrocin biosynthesis, ornithine => ferricrocin (M01070)
- UDP-Galf biosynthesis, UDP-Glc => UDP-Galf (M01004)
- GDP-Man biosynthesis, Man => GDP-Man (M01015)
